# Cardiolipin Biosynthesis CL(10:0/17:0/i-19:0/i-21:0) (SMP0178560)

Organism: Homo sapiens
Category: Metabolic

## Summary
Cardiolipin (CL) is an important component of the inner mitochondrial membrane where it constitutes about 20% of the total lipid composition. It is essential for the optimal function of numerous enzymes that are involved in mitochondrial energy metabolism (Wikipedia). Cardiolipin biosynthesis occurs mainly in the mitochondria, but there also exists an alternative synthesis route for CDP-diacylglycerol that takes place in the endoplasmic reticulum. This second route may supplement this pathway. All membrane-localized enzymes are coloured dark green in the image. First, dihydroxyacetone phosphate (or glycerone phosphate) from glycolysis is used by the cytosolic enzyme glycerol-3-phosphate dehydrogenase [NAD(+)] to synthesize sn-glycerol 3-phosphate. Second, the mitochondrial outer membrane enzyme glycerol-3-phosphate acyltransferase esterifies an acyl-group to the sn-1 position of sn-glycerol 3-phosphate to form 1-acyl-sn-glycerol 3-phosphate (lysophosphatidic acid or LPA). Third, the enzyme 1-acyl-sn-glycerol-3-phosphate acyltransferase converts LPA into phosphatidic acid (PA or 1,2-diacyl-sn-glycerol 3-phosphate) by esterifying an acyl-group to the sn-2 position of the glycerol backbone. PA is then transferred to the inner mitochondrial membrane to continue cardiolipin synthesis. Fourth, magnesium-dependent phosphatidate cytidylyltransferase catalyzes the conversion of PA into CDP-diacylglycerol. Fifth, CDP-diacylglycerol--glycerol-3-phosphate 3-phosphatidyltransferase synthesizes phosphatidylglycerophosphate (PGP). Sixth, phosphatidylglycerophosphatase and protein-tyrosine phosphatase dephosphorylates PGP to form phosphatidylglycerol (PG). Last, cardiolipin synthase catalyzes the synthesis of cardiolipin by transferring a phosphatidyl group from a second CDP-diacylglycerol to PG. It requires a divalent metal cation cofactor.

## Reactions among these elements
1. Dihydroxyacetone phosphate + NADH => Glycerol 3-phosphate + NAD; catalyst: Glycerol-3-phosphate dehydrogenase [NAD(+)], cytoplasmic (GPD1)
2. Decanoyl-CoA + Glycerol 3-phosphate => Coenzyme A + LysoPA(10:0/0:0); catalyst: Glycerol-3-phosphate acyltransferase (GPAM), glycerol-3-phosphate acyltransferase
3. LysoPA(10:0/0:0) + Heptadecanoyl-CoA => Coenzyme A + PA(10:0/17:0); catalyst: 1-Acyl-sn-glycerol-3-phosphate acyltransferase epsilon

## Proteins
Glycerol-3-phosphate dehydrogenase [NAD(+)], cytoplasmic (GPD1, P21695); 1-Acyl-sn-glycerol-3-phosphate acyltransferase epsilon (AGPAT5, Q9NUQ2); Phosphatidate cytidylyltransferase 2 (CDS2, O95674); CDP-diacylglycerol--glycerol-3-phosphate 3-phosphatidyltransferase, mitochondrial (PGS1, Q32NB8); Phosphatidylglycerophosphatase and protein-tyrosine phosphatase 1 (PTPMT1, Q8WUK0); Cardiolipin synthase (CRLS1, Q9UJA2); Glycerol-3-phosphate acyltransferase

## Genes in the diagram
GPAM

## Metabolites
CDP-DG(i-19:0/i-21:0); Coenzyme A; Cytidine monophosphate; Cytidine triphosphate; Decanoyl-CoA; Dihydroxyacetone phosphate; Glycerol 3-phosphate; Heptadecanoyl-CoA; Hydrogen Ion; LysoPA(10:0/0:0); NAD; NADH; PA(10:0/17:0); PG(16:0/16:0); Phosphate; Pyrophosphate; Water

## References
PMID 16678169, PMID 21173190, PMID 22409430, PMID 18238778, PMID 24549054, PMID 7772607, PMID 14702039, PMID 17974005